Cardiolipin Biosynthesis CL(18:0/22:5(7Z,10Z,13Z,16Z,19Z)/20:3(11Z,14Z,17Z)/18:0) (SMP0213568)

Organism: Homo sapiens
Category: Metabolite Pathway / Metabolic

Description:
Cardiolipin (CL) is an important component of the inner mitochondrial membrane where it constitutes about 20% of the total lipid composition. It is essential for the optimal function of numerous enzymes that are involved in mitochondrial energy metabolism (Wikipedia). Cardiolipin biosynthesis occurs mainly in the mitochondria, but there also exists an alternative synthesis route for CDP-diacylglycerol that takes place in the endoplasmic reticulum. This second route may supplement this pathway. All membrane-localized enzymes are coloured dark green in the image. First, dihydroxyacetone phosphate (or glycerone phosphate) from glycolysis is used by the cytosolic enzyme glycerol-3-phosphate dehydrogenase [NAD(+)] to synthesize sn-glycerol 3-phosphate. Second, the mitochondrial outer membrane enzyme glycerol-3-phosphate acyltransferase esterifies an acyl-group to the sn-1 position of sn-glycerol 3-phosphate to form 1-acyl-sn-glycerol 3-phosphate (lysophosphatidic acid or LPA). Third, the enzyme 1-acyl-sn-glycerol-3-phosphate acyltransferase converts LPA into phosphatidic acid (PA or 1,2-diacyl-sn-glycerol 3-phosphate) by esterifying an acyl-group to the sn-2 position of the glycerol backbone. PA is then transferred to the inner mitochondrial membrane to continue cardiolipin synthesis. Fourth, magnesium-dependent phosphatidate cytidylyltransferase catalyzes the conversion of PA into CDP-diacylglycerol. Fifth, CDP-diacylglycerol--glycerol-3-phosphate 3-phosphatidyltransferase synthesizes phosphatidylglycerophosphate (PGP). Sixth, phosphatidylglycerophosphatase and protein-tyrosine phosphatase dephosphorylates PGP to form phosphatidylglycerol (PG). Last, cardiolipin synthase catalyzes the synthesis of cardiolipin by transferring a phosphatidyl group from a second CDP-diacylglycerol to PG. It requires a divalent metal cation cofactor.

Proteins:
Glycerol-3-phosphate dehydrogenase [NAD(+)], cytoplasmic (GPD1, P21695); 1-Acyl-sn-glycerol-3-phosphate acyltransferase epsilon (AGPAT5, Q9NUQ2); Phosphatidate cytidylyltransferase 2 (CDS2, O95674); CDP-diacylglycerol--glycerol-3-phosphate 3-phosphatidyltransferase, mitochondrial (PGS1, Q32NB8); Phosphatidylglycerophosphatase and protein-tyrosine phosphatase 1 (PTPMT1, Q8WUK0); Cardiolipin synthase (CRLS1, Q9UJA2); Glycerol-3-phosphate acyltransferase

Genes in the diagram:
GPAM

Metabolites:
CDP-DG(18:0/22:5(7Z,10Z,13Z,16Z,19Z)); Clupanodonoyl-CoA; Coenzyme A; Cytidine monophosphate; Cytidine triphosphate; Dihydroxyacetone phosphate; Glycerol 3-phosphate; Heptadecanoyl-CoA; Hydrogen Ion; LysoPA(18:0/0:0); NAD; NADH; PA(18:0/22:5(7Z,10Z,13Z,16Z,19Z)); PG(16:0/16:0); PGP(18:0/22:5(7Z,10Z,13Z,16Z,19Z)); Phosphate; Pyrophosphate; Water

Reactions among these elements:
1. Dihydroxyacetone phosphate + NADH => Glycerol 3-phosphate + NAD; catalysed by Glycerol-3-phosphate dehydrogenase [NAD(+)], cytoplasmic (GPD1)
2. LysoPA(18:0/0:0) + Clupanodonoyl-CoA => PA(18:0/22:5(7Z,10Z,13Z,16Z,19Z)) + Coenzyme A; catalysed by 1-Acyl-sn-glycerol-3-phosphate acyltransferase epsilon (AGPAT5)
3. Cytidine triphosphate + PA(18:0/22:5(7Z,10Z,13Z,16Z,19Z)) => Pyrophosphate + CDP-DG(18:0/22:5(7Z,10Z,13Z,16Z,19Z)); catalysed by Phosphatidate cytidylyltransferase 2 (CDS2)
4. CDP-DG(18:0/22:5(7Z,10Z,13Z,16Z,19Z)) + Glycerol 3-phosphate => PGP(18:0/22:5(7Z,10Z,13Z,16Z,19Z)) + Cytidine monophosphate; catalysed by CDP-diacylglycerol--glycerol-3-phosphate 3-phosphatidyltransferase, mitochondrial (PGS1)

References:
PMID 16678169, PMID 21173190, PMID 22409430, PMID 18238778, PMID 16460752, PMID 24549054, PMID 7772607, PMID 14702039, PMID 17974005